One subsystem of model1 (rafaefarrukh/BSc_Thesis), a genome-scale metabolic model of an organism or community that the file does not name: 8 reactions and 10 genes.
The model file names no subsystems; reactions are grouped by the subsystem or pathway that their identifiers have in BiGG, VMH, KEGG or MetaCyc, so a group may be only a fragment of its pathway.

1. Lipoteichoic acid synthesis  n24   linked  glucose substituted
   2400 CDPglycerol + Diglucosyl 1 2 diacylglycerol + 2400 UDPglucose => 2400 CMP + 4800 H+ + Lipoteichoic acid n24 linked glucose substituted + 2400 UDP  (cytosol)

2. Lipoteichoic acid synthesis  n24   linked  N acetylglucosamine substituted
   2400 CDPglycerol + Diglucosyl 1 2 diacylglycerol + 2400 UDP-N-acetyl-D-glucosamine => 2400 CMP + 4800 H+ + Lipoteichoic acid n24 linked N acetyl D glucosamine + 2400 UDP  (cytosol)

3. Lipoteichoic acid synthesis  n24   unliked  D alanine substituted
   2400 D-Alanine + 2400 ATP + 2400 CDPglycerol + Diglucosyl 1 2 diacylglycerol + 2400 H2O => 2400 AMP + 2400 CMP + 4800 H+ + Lipoteichoic acid n24 linked D alanine substituted + 2400 Diphosphate  (cytosol)
   Genes: MPDKNC_00894 and MPDKNC_00895 and MPDKNC_00896 and MPDKNC_00897

4. Lipoteichoic acid synthesis  n24   linked  unsubstituted
   2400 CDPglycerol + Diglucosyl 1 2 diacylglycerol => 2400 CMP + 2400 H+ + Lipoteichoic acid n24 linked unsubstituted  (cytosol)

5. Peptidoglycan subunit synthesis
   Undecaprenyl-diphospho-N-acetylmuramoyl-(N-acetylglucosamine)-L-ala-D-glu-meso-2,6-diaminopimeloyl-D-ala-D-ala => H+ + Peptidoglycan subunit of Bacillus subtilis + Undecaprenyl diphosphate  (cytosol)

6. Glycerol teichoic acid  n45   unlinked  unsubstituted
   45 CDPglycerol + UDP-N-acetyl-D-glucosamine + UDP-N-acetyl-D-mannosamine => 45 CMP + Glycerol teichoic acid n45 unlinked unsubstituted + 46 H+ + UDP + UMP  (cytosol)
   Genes: MPDKNC_04072 and MPDKNC_04074 and MPDKNC_04080 and MPDKNC_04083 and MPDKNC_04084 and MPDKNC_04085

7. Glycerol teichoic acid  n45   unlinked  D ala substituted
   45 D-Alanine + 45 ATP + 45 CDPglycerol + 45 H2O + UDP-N-acetyl-D-glucosamine + UDP-N-acetyl-D-mannosamine => 45 AMP + 45 CMP + Glycerol teichoic acid n45 unlinked D ala substituted + 91 H+ + 45 Diphosphate + UDP + UMP  (cytosol)
   Genes: MPDKNC_00894 and MPDKNC_00895 and MPDKNC_00896 and MPDKNC_00897 and MPDKNC_04072 and MPDKNC_04074 and MPDKNC_04080 and MPDKNC_04083 and MPDKNC_04084 and MPDKNC_04085

8. Glycerol teichoic acid  n45   unlinked  glucose substituted
   45 CDPglycerol + H2O + UDP-N-acetyl-D-glucosamine + UDP-N-acetyl-D-mannosamine + 45 UDPglucose => 45 CMP + Glycerol teichoic acid n45 unlinked glucose substituted + 91 H+ + 46 UDP + UMP  (cytosol)
   Genes: MPDKNC_04072 and MPDKNC_04074 and MPDKNC_04080 and MPDKNC_04083 and MPDKNC_04084 and MPDKNC_04085

Genes: MPDKNC_00894, MPDKNC_00895, MPDKNC_00896, MPDKNC_00897, MPDKNC_04072, MPDKNC_04074, MPDKNC_04080, MPDKNC_04083, MPDKNC_04084, MPDKNC_04085

Subsystem: Cell wall